BiGGr 562_28411: Arginine and proline metabolism
Organism: Escherichia coli (genome 562.28411)
38 reactions and 40 genes.
The model file names no subsystems; reactions are grouped by the subsystem or pathway that their identifiers have in BiGG, VMH, KEGG or MetaCyc, so a group may be only a fragment of its pathway.

1. acetylornithine deacetylase (ACODA), EC 3.5.1.14, 3.5.1.16
   N(2)-acetyl-L-ornithine + H2O -> acetate + L-ornithinium(1+)  (cytosol)
   Genes: EKDJFMME_03959
   Rhea 15941

2. ornithine carbamoyltransferase (OCBT2i)
   carbamoyl phosphate(2-) + L-ornithinium(1+) <-> L-citrulline + hydron + phosphate  (cytosol)
   Genes: EKDJFMME_04261 or EKDJFMME_00275
   Rhea 19513

3. argininosuccinate synthase (ARGSS), EC 6.3.4.5
   L-aspartate(1-) + ATP(4-) + L-citrulline -> adenosine 5'-monophosphate(2-) + (N(omega)-L-arginino)succinate(1-) + hydron + diphosphate(3-)  (cytosol)
   Genes: EKDJFMME_03166
   Rhea 10932

4. argininosuccinate lyase (ARGSL), EC 4.3.2.1
   (N(omega)-L-arginino)succinate(1-) <-> L-argininium(1+) + fumarate(2-)  (cytosol)
   Genes: EKDJFMME_03962
   Rhea 24020

5. arginine decarboxylase (ARGDC), EC 4.1.1.19
   L-argininium(1+) + hydron -> agmatinium(2+) + CO2  (cytosol)
   Genes: EKDJFMME_04126
   Rhea 17641

6. agmatinase (AGMT), EC 3.5.3.11
   agmatinium(2+) + H2O -> 1,4-butanediammonium + carbamimidic acid  (cytosol)
   Genes: EKDJFMME_02941
   Rhea 13929

7. Putrescine Transaminase (PTRCTA), EC 2.6.1.29, 2.6.1.82
   2-oxoglutarate(2-) + 1,4-butanediammonium -> 4-ammoniobutanal + L-glutamate(1-)  (cytosol)
   Genes: EKDJFMME_03072
   Rhea 23816

8. Aminobutyraldehyde dehydrogenase (ABUTD), EC 1.2.1.-, 1.2.1.19, 1.2.1.3
   4-ammoniobutanal + H2O + NAD(1-) -> gamma-aminobutyric acid + 2 hydron + NADH(2-)  (cytosol)
   Genes: EKDJFMME_01447
   Rhea 19105

9. 4-aminobutyrate transaminase (ABTA), EC 2.6.1.19
   gamma-aminobutyric acid + 2-oxoglutarate(2-) -> L-glutamate(1-) + 4-oxobutanoate  (cytosol)
   Genes: EKDJFMME_02665 or EKDJFMME_01304
   Rhea 23352

10. acetylornithine transaminase (ACOTA), EC 2.6.1.11
   N(2)-acetyl-L-ornithine + 2-oxoglutarate(2-) <-> 2-acetamido-5-oxopentanoate + L-glutamate(1-)  (cytosol)
   Genes: EKDJFMME_01754 or EKDJFMME_03355 or EKDJFMME_02665 or EKDJFMME_01304
   Rhea 18049

11. N-acetyl-g-glutamyl-phosphate reductase (AGPR), EC 1.2.1.38
   2-acetamido-5-oxopentanoate + NADP(3-) + phosphate <-> N-acetyl-L-gamma-glutamyl phosphate(3-) + hydron + NADPH(4-)  (cytosol)
   Genes: EKDJFMME_03960
   Rhea 21588

12. glutamate-5-semialdehyde dehydrogenase (G5SD), EC 1.2.1.41
   L-gamma-glutamyl phosphate(2-) + hydron + NADPH(4-) -> L-glutamic 5-semialdehyde zwitterion + NADP(3-) + phosphate  (cytosol)
   Genes: EKDJFMME_00241
   Rhea 19541

13. L-glutamate 5-semialdehyde dehydratase (spontaneous) (G5SADs)
   L-glutamic 5-semialdehyde zwitterion -> (S)-1-pyrroline-5-carboxylate + H2O + hydron  (cytosol)
   Genes: none (spontaneous)
   Rhea 28234

14. adenosylmethionine decarboxylase (ADMDC), EC 4.1.1.50
   (S)-S-adenosyl-L-methionine + hydron -> S-adenosylmethioninaminium + CO2  (cytosol)
   Genes: EKDJFMME_00114

15. spermidine synthase (SPMS), EC 2.5.1.16
   S-adenosylmethioninaminium + 1,4-butanediammonium -> 5'-S-methyl-5'-thioadenosine + hydron + spermidine(3+)  (cytosol)
   Genes: EKDJFMME_00115
   Rhea 12721

16. methylthioadenosine nucleosidase (MTAN), EC 3.2.2.16, 3.2.2.9
   5'-S-methyl-5'-thioadenosine + H2O -> S-methyl-5-thio-D-ribofuranose + adenine  (cytosol)
   Genes: EKDJFMME_00153
   Rhea 13617

17. pyrroline-5-carboxylate reductase (P5CR), EC 1.5.1.2
   (S)-1-pyrroline-5-carboxylate + 2 hydron + NADPH(4-) -> NADP(3-) + L-proline  (cytosol)
   Genes: EKDJFMME_00386
   Rhea 14109

18. succinate-semialdehyde dehydrogenase (NADP) (SSALy), EC 1.2.1.16, 1.2.1.79
   H2O + NADP(3-) + 4-oxobutanoate -> 2 hydron + NADPH(4-) + succinate(2-)  (cytosol)
   Genes: EKDJFMME_01527 or EKDJFMME_02664
   Rhea 13213

19. Succinylarginine dihydrolase (SADH), EC 3.5.3.23
   2 H2O + 2 hydron + N(2)-(3-carboxylatopropionyl)-L-arginine(1-) -> CO2 + 2 ammonium + N(2)-succinyl-L-ornithinate(1-)  (cytosol)
   Genes: EKDJFMME_01751
   Rhea 19533

20. Succinylornithine transaminase (SOTA), EC 2.6.1.81
   2-oxoglutarate(2-) + N(2)-succinyl-L-ornithinate(1-) -> L-glutamate(1-) + N-succinyl-L-glutamic 5-semialdehyde(2-)  (cytosol)
   Genes: EKDJFMME_01754
   Rhea 16953

21. glutamate 5-kinase (GLU5K), EC 2.7.2.11
   ATP(4-) + L-glutamate(1-) -> ADP(3-) + L-gamma-glutamyl phosphate(2-)  (cytosol)
   Genes: EKDJFMME_00240
   Rhea 14877

22. N-acetylglutamate synthase (ACGS), EC 2.3.1.1
   acetyl-CoA(4-) + L-glutamate(1-) -> N-acetyl-L-glutamate(2-) + coenzyme A(4-) + hydron  (cytosol)
   Genes: EKDJFMME_02823
   Rhea 24292

23. acetylglutamate kinase (ACGK), EC 2.7.2.8
   N-acetyl-L-glutamate(2-) + ATP(4-) -> N-acetyl-L-gamma-glutamyl phosphate(3-) + ADP(3-)  (cytosol)
   Genes: EKDJFMME_03961
   Rhea 14629

24. Ornithine Decarboxylase (ORNDC), EC 4.1.1.17
   hydron + L-ornithinium(1+) -> CO2 + 1,4-butanediammonium  (cytosol)
   Genes: EKDJFMME_02967 or EKDJFMME_00690
   Rhea 22964

25. Succinylglutamic semialdehyde dehydrogenase (SGSAD), EC 1.2.1.71
   H2O + NAD(1-) + N-succinyl-L-glutamic 5-semialdehyde(2-) -> 2 hydron + NADH(2-) + N-(3-carboxylatopropanoyl)-L-glutamate(3-)  (cytosol)
   Genes: EKDJFMME_01752
   Rhea 10812

26. Succinylglutamate desuccinylase (SGDS), EC 3.5.1.96
   H2O + N-(3-carboxylatopropanoyl)-L-glutamate(3-) -> L-glutamate(1-) + succinate(2-)  (cytosol)
   Genes: EKDJFMME_01750
   Rhea 15169

27. Proline dehydrogenase (q8) (PROD3)
   L-proline + ubiquinone-8 -> (S)-1-pyrroline-5-carboxylate + hydron + ubiquinol-8  (cytosol)
   Genes: EKDJFMME_01014

28. 1-pyrroline-5-carboxylate dehydrogenase (P5CD), EC 1.2.1.88, 1.5.1.12
   (S)-1-pyrroline-5-carboxylate + 2 H2O + NAD(1-) -> L-glutamate(1-) + hydron + NADH(2-)  (cytosol)
   Genes: EKDJFMME_01014
   Rhea 16417

29. Glutathionylspermidine synthetase (GSPMDS), EC 6.3.1.8, 6.3.1.9
   ATP(4-) + glutathionate(1-) + spermidine(3+) -> ADP(3-) + glutathionylspermidinium(2+) + hydron + phosphate  (cytosol)
   Genes: EKDJFMME_02990
   Rhea 21272

30. Glutathionylspermidine amidase (GSPMDA), EC 3.5.1.-, 3.5.1.78
   glutathionylspermidinium(2+) + H2O -> glutathionate(1-) + spermidine(3+)  (cytosol)
   Genes: EKDJFMME_02990
   Rhea 17173

31. Spermidine acetyltransferase (SPMDAT1), EC 2.3.1.57
   acetyl-CoA(4-) + spermidine(3+) -> N(1)-acetylspermidinium(2+) + coenzyme A(4-) + hydron  (cytosol)
   Genes: EKDJFMME_01586
   Rhea 28150

32. Spermidine acetyltransferase (N8) (SPMDAT2), EC 2.3.1.57, 2.6.1.29
   acetyl-CoA(4-) + spermidine(3+) -> coenzyme A(4-) + hydron + N(8)-acetylspermidinium(2+)  (cytosol)
   Genes: EKDJFMME_01586
   Rhea 28270

33. aminopropylcadaverine synthase (APCS), EC 2.5.1, 2.5.1.16
   cadaverine(2+) + S-adenosylmethioninaminium -> 5'-S-methyl-5'-thioadenosine + hydron + aminopropylcadaverine(3+)  (cytosol)
   Genes: EKDJFMME_00115
   Rhea 33387

34. succinate-semialdehyde dehydrogenase (NAD) (SSALx), EC 1.2.1.16, 1.2.1.24
   H2O + NAD(1-) + 4-oxobutanoate -> 2 hydron + NADH(2-) + succinate(2-)  (cytosol)
   Genes: EKDJFMME_01527
   Rhea 13217

35. Arginine succinyltransferase (AST), EC 2.3.1.109
   L-argininium(1+) + succinyl-CoA(5-) -> coenzyme A(4-) + hydron + N(2)-(3-carboxylatopropionyl)-L-arginine(1-)  (cytosol)
   Genes: EKDJFMME_01753
   Rhea 15185

36. carbamoyl-phosphate synthase (glutamine-hydrolysing) (CBPS), EC 6.3.5.5
   2 ATP(4-) + L-glutamine + H2O + hydrogencarbonate -> 2 ADP(3-) + carbamoyl phosphate(2-) + L-glutamate(1-) + 2 hydron + phosphate  (cytosol)
   Genes: EKDJFMME_00029 and EKDJFMME_00030
   Rhea 18633

37. arginine decarboxylase (ARGDCpp), EC 4.1.1.19
   L-argininium(1+) + hydron -> agmatinium(2+) + CO2  (periplasm)
   Genes: EKDJFMME_02942
   Rhea 17641

38. aminopeptidase (pro-gly) (AMPTASEPG)
   H2O + L-prolinylglycine zwitterion -> glycine + L-proline  (cytosol)
   Genes: EKDJFMME_02534 or EKDJFMME_00931 or EKDJFMME_04267 or EKDJFMME_00233
   Rhea 28799